One subsystem of EMBL GEMs Fusobacterium perfoetens ATCC 29250, a genome-scale metabolic model of Fusobacterium perfoetens ATCC 29250: 6 reactions and 4 genes.
The model file names no subsystems; reactions are grouped by the subsystem or pathway that their identifiers have in BiGG, VMH, KEGG or MetaCyc, so a group may be only a fragment of its pathway.

- Acetyl-CoA + Decanoyl CoA <-> 3-Oxododecanoyl-CoA + CoA in the cytosol. Acetyl CoA C acyltransferase  decanoyl CoA (EC 2.3.1.16), no gene assigned.
- Acetyl-CoA + Dodecanoyl CoA n C120CoA <-> 3-Oxotetradecanoyl-CoA + CoA in the cytosol. Acetyl CoA C acyltransferase  dodecanoyl CoA, no gene assigned.
- O2 + 2 2-Methylbutanoyl-CoA -> 2 H2O + 2 Trans-2-Methylbut-2-enoyl-CoA in the cytosol. Acyl CoA dehydrogenase  2 methylbutnoyl CoA (EC 1.3.99.2), encoded by T364_RS0109610 [WP_027129407_1].
- NAD+ + Decanoyl CoA <-> Trans-Dec-2-enoyl-CoA + H+ + NADH in the cytosol. Acyl CoA dehydrogenase  decanoyl CoA (EC 1.1.1, 1.3.99.3), encoded by T364_RS0105680 [WP_027128720_1].
- NAD+ + Dodecanoyl CoA n C120CoA <-> H+ + NADH + Trans Dodec 2 enoyl CoA in the cytosol. Acyl CoA dehydrogenase  dodecanoyl CoA, encoded by T364_RS0105680 [WP_027128720_1].
- Acetyl-CoA + 17 H+ + 6 Malonyl-CoA + 12 NADPH -> 6 CO2 + 7 CoA + 5 H2O + 12 NADP+ + Tetradecanoate (n-C14:0) in the cytosol. B-ketoacyl synthetase (n-C14:0) (EC 2.3.1.41), encoded by fabF [WP_027128772_1] and T364_RS0106000 [WP_027128775_1].

Subsystem: Lipids